Starch and sucrose metabolism in Saccharomyces cerevisiae S288C
Subsystem of Model Exported from COBRA Toolbox (hongzhonglu/yeast_GEM_multi_omics_analysis), a genome-scale metabolic model of Saccharomyces cerevisiae S288C. It holds 9 reactions and 22 genes.

- UDP-D-glucose => (1->3)-beta-D-glucan + H+ + UDP in the cytoplasm. 1,3-beta-glucan synthase, encoded by (RHO1 [YPR165W] and FKS1 [YLR342W]) or (RHO1 [YPR165W] and GSC2 [YGR032W]) or (RHO1 [YPR165W] and FKS3 [YMR306W]). MetaNetX ID curated (PR #220)
- UDP-D-glucose => (1->6)-beta-D-glucan + H+ + UDP in the cytoplasm. 1,6-beta-glucan synthase, encoded by SKN1 [YGR143W] or KRE6 [YPR159W].
- H2O + trehalose => 2 D-glucose in the cytoplasm. alpha,alpha-trehalase, encoded by ATH1 [YPR026W] or NTH2 [YBR001C].
- D-glucose 6-phosphate + UDP-D-glucose => alpha,alpha-trehalose 6-phosphate + H+ + UDP in the cytoplasm. alpha,alpha-trehalose-phosphate synthase (UDP-forming), encoded by (TPS1 [YBR126C] and TPS2 [YDR074W] and TSL1 [YML100W]) or (TPS1 [YBR126C] and TPS2 [YDR074W] and TPS3 [YMR261C]). MetaNetX ID curated (PR #220)
- alpha,alpha-trehalose 6-phosphate + H2O => phosphate + trehalose in the cytoplasm. trehalose-phosphatase, encoded by (TPS1 [YBR126C] and TPS2 [YDR074W] and TSL1 [YML100W]) or (TPS1 [YBR126C] and TPS2 [YDR074W] and TPS3 [YMR261C]).
- H2O + trehalose => 2 D-glucose in the cytoplasm. alpha,alpha-trehalase, encoded by NTH1 [YDR001C].
- (1->3)-beta-D-glucan + H2O => D-glucose in the cytoplasm. exo-1,3-beta-glucan glucohydrase, encoded by EXG2 [YDR261C] or BGL2 [YGR282C] or EXG1 [YLR300W] or DSE4 [YNR067C] or SPR1 [YOR190W].
- UDP-D-glucose => glycogen + H+ + UDP in the cytoplasm. glycogen (starch) synthase, encoded by (GSY1 [YFR015C] and GLG2 [YJL137C]) or (GSY1 [YFR015C] and GLG1 [YKR058W]) or (GLG2 [YJL137C] and GSY2 [YLR258W]) or (GLG1 [YKR058W] and GSY2 [YLR258W]). MetaNetX ID curated (PR #220) | model.S(610,399) curated (PR #222)
- H2O + 6-O-alpha-D-glucopyranosyl-D-fructofuranose => D-fructose + D-glucose in the cytoplasm. alpha-glucosidase, no gene assigned.